Pathway: Nucleotide metabolism - Lates calcarifer (barramundi perch)
KEGG pathway lcf01232
Organism: Lates calcarifer (barramundi perch) (Eukaryotes > Animals > Fishes > other Teleostei)
Genes are placed on KEGG's reference pathway by orthology. The organism may not use every step.
Class: Pathway map

Deoxyribonucleotide biosynthesis, ADP/GDP/CDP/UDP => dATP/dGTP/dCTP/dUTP (module M00053, complete in this genome)
(1) ADP => dADP. dADP + Thioredoxin disulfide + H2O <=> Thioredoxin + ADP (R02017, EC 1.17.4.1). Catalysed by ribonucleoside-diphosphate reductase subunit M1: 108894047, 108900846; ribonucleoside-diphosphate reductase subunit M2: 108882220, 108888319, 108890024, 108891564, rrm2b (108898139).
(2) dADP <=> dATP. ATP + dADP <=> ADP + dATP (R01137, EC 2.7.4.6). Catalysed by nucleoside-diphosphate kinase: 108876810, nme7 (108878852), nme4 (108881003), nme3 (108881025), 108882397, nme6 (108895557), 108897010; adenylate/nucleoside-diphosphate kinase: ak9 (108895671).
(3) New starting compound: GDP => dGDP. dGDP + Thioredoxin disulfide + H2O <=> GDP + Thioredoxin (R02019, EC 1.17.4.1). Catalysed by ribonucleoside-diphosphate reductase subunit M1: 108894047, 108900846; ribonucleoside-diphosphate reductase subunit M2: 108882220, 108888319, 108890024, 108891564, rrm2b.
(4) dGDP <=> dGTP. ATP + dGDP <=> ADP + dGTP (R01857, EC 2.7.4.6). Catalysed by nucleoside-diphosphate kinase: 108876810, nme7, nme4, nme3, 108882397, nme6, 108897010; adenylate/nucleoside-diphosphate kinase: ak9.
(5) New starting compound: CDP => dCDP. dCDP + Thioredoxin disulfide + H2O <=> Thioredoxin + CDP (R02024, EC 1.17.4.1). Catalysed by ribonucleoside-diphosphate reductase subunit M1: 108894047, 108900846; ribonucleoside-diphosphate reductase subunit M2: 108882220, 108888319, 108890024, 108891564, rrm2b.
(6) dCDP <=> dCTP. ATP + dCDP <=> ADP + dCTP (R02326, EC 2.7.4.6). Catalysed by nucleoside-diphosphate kinase: 108876810, nme7, nme4, nme3, 108882397, nme6, 108897010; adenylate/nucleoside-diphosphate kinase: ak9.
(7) New starting compound: UDP <=> dUDP. dUDP + Thioredoxin disulfide + H2O <=> Thioredoxin + UDP (R02018, EC 1.17.4.1). Catalysed by ribonucleoside-diphosphate reductase subunit M1: 108894047, 108900846; ribonucleoside-diphosphate reductase subunit M2: 108882220, 108888319, 108890024, 108891564, rrm2b.
(8) dUDP <=> dUTP. ATP + dUDP <=> ADP + dUTP (R02331, EC 2.7.4.6). Catalysed by nucleoside-diphosphate kinase: 108876810, nme7, nme4, nme3, 108882397, nme6, 108897010; adenylate/nucleoside-diphosphate kinase: ak9.

Adenine ribonucleotide degradation, AMP => Urate (module M00958, complete in this genome)
(1) AMP => IMP. AMP + H2O <=> IMP + Ammonia (R00181, EC 3.5.4.6). Catalysed by AMP deaminase: ampd3a (108874573), ampd2b (108876443), ampd3b (108880873), ampd1 (108882632), 108886459.
(2) IMP => Inosine. IMP + H2O <=> Inosine + Orthophosphate (R01126, EC 3.1.3.5). Catalysed by 5'-nucleotidase: 108873479, nt5c2b (108875599), nt5c2l1 (108879257), 108892414, 108892419, 108893779, nt5c2a (108895338), 108898040, nt5c1aa (108900354), 108902141; 5'-nucleotidase: 108874909, nt5e (108882246).
(3) From the substrate of step 1: AMP => Adenosine. AMP + H2O <=> Adenosine + Orthophosphate (R00183, EC 3.1.3.5). Catalysed by 5'-nucleotidase: 108873479, nt5c2b, nt5c2l1, 108892414, 108892419, 108893779, nt5c2a, 108898040, nt5c1aa, 108902141; 5'-nucleotidase: 108874909, nt5e.
(4) Adenosine => Inosine. Adenosine + H2O <=> Inosine + Ammonia (R01560, EC 3.5.4.4). Catalysed by adenosine deaminase: ada (108890984); purine-nucleoside/S-methyl-5'-thioadenosine phosphorylase / adenosine deaminase: lacc1 (108881980); adenosine deaminase CECR1: ada2b (108890233), ada2a (108901824).
(5) Inosine <=> Hypoxanthine. Inosine + Orthophosphate <=> Hypoxanthine + alpha-D-Ribose 1-phosphate (R01863, EC 2.4.2.1). Catalysed by purine-nucleoside phosphorylase: pnp5a (108883657), pnp5b (108884312), pnp4b (108884703), pnp4a (108885491), pnp6 (108901927); purine-nucleoside/S-methyl-5'-thioadenosine phosphorylase / adenosine deaminase: lacc1.
(6) Hypoxanthine => Xanthine. Hypoxanthine + NAD+ + H2O <=> Xanthine + NADH + H+ (R01768, EC 1.17.1.4). Catalysed by xanthine dehydrogenase/oxidase: xdh (108877173). Alternatively: Hypoxanthine + Oxygen + H2O <=> Xanthine + Hydrogen peroxide (R01769, EC 1.17.3.2). Catalysed by xanthine dehydrogenase/oxidase: xdh.
(7) Xanthine => Urate. Xanthine + NAD+ + H2O <=> Urate + NADH + H+ (R02103, EC 1.17.1.4). Catalysed by xanthine dehydrogenase/oxidase: xdh. Alternatively: Xanthine + H2O + Oxygen <=> Urate + Hydrogen peroxide (R02107, EC 1.17.3.2). Catalysed by xanthine dehydrogenase/oxidase: xdh.

Pyrimidine deoxyribonucleotide biosynthesis, UDP => dTTP (module M00938, complete in this genome)
(1) UDP <=> dUDP. Reaction R02018 (108894047, 108900846, 108882220, 108888319, 108890024, 108891564, rrm2b), as in step 7 of module M00053.
(2) dUDP <=> dUTP. Reaction R02331 (108876810, nme7, nme4, nme3, 108882397, nme6, 108897010, ak9), as in step 8 of module M00053.
(3) dUTP => dUMP. dUTP + H2O <=> dUMP + Diphosphate (R02100, EC 3.6.1.23). Catalysed by dUTP diphosphatase: dut (108887906).
(4) dUMP => dTMP. dUMP + 5,10-Methylenetetrahydrofolate <=> Dihydrofolate + dTMP (R02101, EC 2.1.1.45). Catalysed by thymidylate synthase: tyms (108894996).
(5) dTMP => dTDP. ATP + dTMP <=> ADP + dTDP (R02094, EC 2.7.4.9). Catalysed by dTMP kinase: dtymk (108878974).
(6) dTDP <=> dTTP. ATP + dTDP <=> ADP + dTTP (R02093, EC 2.7.4.6). Catalysed by nucleoside-diphosphate kinase: 108876810, nme7, nme4, nme3, 108882397, nme6, 108897010; adenylate/nucleoside-diphosphate kinase: ak9.

Adenine ribonucleotide biosynthesis, IMP => ADP,ATP (module M00049, complete in this genome)
(1) IMP => N6-(1,2-Dicarboxyethyl)-AMP. GTP + IMP + L-Aspartate <=> GDP + Orthophosphate + N6-(1,2-Dicarboxyethyl)-AMP (R01135, EC 6.3.4.4). Catalysed by adenylosuccinate synthase: adss1 (108892608), adss2l (108893927), adss2 (108897421).
(2) N6-(1,2-Dicarboxyethyl)-AMP => AMP. N6-(1,2-Dicarboxyethyl)-AMP <=> Fumarate + AMP (R01083, EC 4.3.2.2). Catalysed by adenylosuccinate lyase: adsl (108877674).
(3) AMP <=> ADP. ATP + AMP <=> 2 ADP (R00127, EC 2.7.4.3). Catalysed by adenylate kinase: ak1 (108874117), ak2 (108881934), ak5 (108884267), 108887242, 108887402, ak8 (108894744), ak4 (108897051), ak7b (108897903); adenylate kinase: 108889248, ak6 (108898757); adenylate/nucleoside-diphosphate kinase: ak9. Alternatively: Nucleoside triphosphate + AMP <=> NDP + ADP (R00333, EC 2.7.4.10). Catalysed by nucleoside-triphosphate--adenylate kinase: ak3 (108879212).
(4) ADP <=> ATP. ATP + NDP <=> ADP + Nucleoside triphosphate (R00331, EC 2.7.4.6). Catalysed by nucleoside-diphosphate kinase: 108876810, nme7, nme4, nme3, 108882397, nme6, 108897010; adenylate/nucleoside-diphosphate kinase: ak9.

Guanine ribonucleotide biosynthesis, IMP => GDP,GTP (module M00050, complete in this genome)
(1) IMP => Xanthosine 5'-phosphate. IMP + NAD+ + H2O <=> Xanthosine 5'-phosphate + NADH + H+ (R01130, EC 1.1.1.205). Catalysed by IMP dehydrogenase: impdh1a (108875159), impdh2 (108882556), impdh1b (108889258).
(2) Xanthosine 5'-phosphate => GMP. ATP + Xanthosine 5'-phosphate + Ammonia <=> AMP + Diphosphate + GMP (R01230, EC 6.3.5.2). Catalysed by GMP synthase (glutamine-hydrolysing): gmps (108873784). Alternatively: ATP + Xanthosine 5'-phosphate + L-Glutamine + H2O <=> AMP + Diphosphate + GMP + L-Glutamate (R01231, EC 6.3.5.2). Catalysed by GMP synthase (glutamine-hydrolysing): gmps.
(3) GMP <=> GDP. ATP + GMP <=> ADP + GDP (R00332, EC 2.7.4.8). Catalysed by guanylate kinase: guk1b (108881319), guk1a (108883361).
(4) GDP <=> GTP. ATP + GDP <=> ADP + GTP (R00330, EC 2.7.4.6). Catalysed by nucleoside-diphosphate kinase: 108876810, nme7, nme4, nme3, 108882397, nme6, 108897010; adenylate/nucleoside-diphosphate kinase: ak9.

Pyrimidine ribonucleotide biosynthesis, UMP => UDP/UTP,CDP/CTP (module M00052, complete in this genome)
(1) UMP <=> UDP. ATP + UMP <=> ADP + UDP (R00158, EC 2.7.4.14). Catalysed by UMP-CMP kinase: cmpk1 (108883744); UMP-CMP kinase 2, mitochondrial: cmpk2 (108888149).
(2) UDP <=> UTP. ATP + UDP <=> ADP + UTP (R00156, EC 2.7.4.6). Catalysed by nucleoside-diphosphate kinase: 108876810, nme7, nme4, nme3, 108882397, nme6, 108897010; adenylate/nucleoside-diphosphate kinase: ak9.
(3) UTP => CTP. ATP + UTP + Ammonia <=> ADP + Orthophosphate + CTP (R00571, EC 6.3.4.2). Catalysed by CTP synthase: ctps1b (108898473), ctps1a (108900283). Alternatively: ATP + UTP + L-Glutamine + H2O <=> ADP + Orthophosphate + CTP + L-Glutamate (R00573, EC 6.3.4.2). Catalysed by CTP synthase: ctps1b, ctps1a.
(4) CTP <=> CDP. ATP + CDP <=> ADP + CTP (R00570, EC 2.7.4.6). Catalysed by nucleoside-diphosphate kinase: 108876810, nme7, nme4, nme3, 108882397, nme6, 108897010; adenylate/nucleoside-diphosphate kinase: ak9.

Guanine ribonucleotide degradation, GMP => Urate (module M00959, complete in this genome)
(1) GMP => Guanosine. GMP + H2O <=> Guanosine + Orthophosphate (R01227, EC 3.1.3.5). Catalysed by 5'-nucleotidase: 108873479, nt5c2b, nt5c2l1, 108892414, 108892419, 108893779, nt5c2a, 108898040, nt5c1aa, 108902141; 5'-nucleotidase: 108874909, nt5e.
(2) Guanosine <=> Guanine. Guanosine + Orthophosphate <=> Guanine + alpha-D-Ribose 1-phosphate (R02147, EC 2.4.2.1). Catalysed by purine-nucleoside phosphorylase: pnp5a, pnp5b, pnp4b, pnp4a, pnp6; purine-nucleoside/S-methyl-5'-thioadenosine phosphorylase / adenosine deaminase: lacc1.
(3) Guanine => Xanthine. Guanine + H2O <=> Xanthine + Ammonia (R01676, EC 3.5.4.3). Catalysed by guanine deaminase: gda (108878701).
(4) Xanthine => Urate. Reaction R02103 (xdh), as in step 7 of module M00958. Alternatively: Reaction R02107 (xdh), as in step 7 of module M00958.

Further reactions
- ADP => AMP. ADP + H2O <=> AMP + Orthophosphate (R00122, EC 3.6.1.5). Catalysed by apyrase: entpd3 (108888779), entpd1 (108899023).
- Adenine <=> AMP. AMP + Diphosphate <=> Adenine + 5-Phospho-alpha-D-ribose 1-diphosphate (R00190, EC 2.4.2.7). Catalysed by adenine phosphoribosyltransferase: aprt (108894851).
- Hypoxanthine => IMP. IMP + Diphosphate <=> Hypoxanthine + 5-Phospho-alpha-D-ribose 1-diphosphate (R01132, EC 2.4.2.8). Catalysed by hypoxanthine phosphoribosyltransferase: hprt1l (108875261), hprt1 (108878576).
- GDP => GMP. GDP + H2O <=> GMP + Orthophosphate (R00328, EC 3.6.1.5, 3.6.1.6). Catalysed by apyrase: entpd3, entpd1; ectonucleoside triphosphate diphosphohydrolase 5/6: 108873841, 108891815, entpd5a (108892557), entpd5b (108896911); soluble calcium-activated nucleotidase 1: cant1b (108875629), cant1a (108902724); ectonucleoside triphosphate diphosphohydrolase 4: entpd4 (108878709).
- GMP => IMP. IMP + Ammonia + NADP+ <=> GMP + NADPH + H+ (R01134, EC 1.7.1.7). Catalysed by GMP reductase: gmpr (108898107), gmpr2 (108903039).
- Deoxyguanosine => dGMP. ATP + Deoxyguanosine <=> ADP + dGMP (R01967, EC 2.7.1.113). Catalysed by deoxycitidine/deoxyadenosine/deoxyguanosine kinase: 108873608, dck (108883003); deoxyguanosine kinase: 108878561.
- dGMP => Deoxyguanosine. dGMP + H2O <=> Deoxyguanosine + Orthophosphate (R01968, EC 3.1.3.5, 3.1.3.89). Catalysed by 5'-nucleotidase: 108873479, nt5c2b, nt5c2l1, 108892414, 108892419, 108893779, nt5c2a, 108898040, nt5c1aa, 108902141; 5'-deoxynucleotidase: hddc2 (108896839); 5'-nucleotidase: 108874909, nt5e.
- Deoxyguanosine <=> Guanine. Deoxyguanosine + Orthophosphate <=> Guanine + 2-Deoxy-D-ribose 1-phosphate (R01969, EC 2.4.2.1). Catalysed by purine-nucleoside phosphorylase: pnp5a, pnp5b, pnp4b, pnp4a, pnp6.
- Guanine => GMP. GMP + Diphosphate <=> Guanine + 5-Phospho-alpha-D-ribose 1-diphosphate (R01229, EC 2.4.2.8). Catalysed by hypoxanthine phosphoribosyltransferase: hprt1l, hprt1.
- dGMP <=> dGDP. ATP + dGMP <=> ADP + dGDP (R02090, EC 2.7.4.8). Catalysed by guanylate kinase: guk1b, guk1a.
- CDP => CMP. CDP + H2O <=> CMP + Orthophosphate (R00514, EC 3.6.1.5). Catalysed by apyrase: entpd3, entpd1.
- UMP => Uridine. UMP + H2O <=> Uridine + Orthophosphate (R00963, EC 3.1.3.5). Catalysed by 5'-nucleotidase: 108873479, nt5c2b, nt5c2l1, 108892414, 108892419, 108893779, nt5c2a, 108898040, nt5c1aa, 108902141; 5'-nucleotidase: 108874909, nt5e.
- Uridine => UMP. ATP + Uridine <=> ADP + UMP (R00964, EC 2.7.1.48). Catalysed by uridine kinase: uck1 (108873983), 108878924, uckl1a (108882191), uck2b (108883811), uckl1b (108889518), si:ch211-243j20.2 (108890449).
- Uridine => UMP. GTP + Uridine <=> GDP + UMP (R00968, EC 2.7.1.48). Catalysed by uridine kinase: uck1, 108878924, uckl1a, uck2b, uckl1b, si:ch211-243j20.2.
- Uridine <=> Uracil. Uridine + Orthophosphate <=> Uracil + alpha-D-Ribose 1-phosphate (R01876, EC 2.4.2.3). Catalysed by uridine phosphorylase: upp1 (108891972), upp2 (108901065).
- CMP => Cytidine. CMP + H2O <=> Cytidine + Orthophosphate (R00511, EC 3.1.3.5, 3.1.3.91). Catalysed by 5'-nucleotidase: 108873479, nt5c2b, nt5c2l1, 108892414, 108892419, 108893779, nt5c2a, 108898040, nt5c1aa, 108902141; 5'-nucleotidase: 108874909, nt5e; 7-methylguanosine nucleotidase: nt5c3a (108883163), 108891184, 108901360, 108901689, 108901729.
- Cytidine => CMP. ATP + Cytidine <=> ADP + CMP (R00513, EC 2.7.1.48). Catalysed by uridine kinase: uck1, 108878924, uckl1a, uck2b, uckl1b, si:ch211-243j20.2.
- CMP <=> CDP. ATP + CMP <=> ADP + CDP (R00512, EC 2.7.4.14). Catalysed by UMP-CMP kinase: cmpk1; UMP-CMP kinase 2, mitochondrial: cmpk2.
- Cytidine => CMP. GTP + Cytidine <=> GDP + CMP (R00517, EC 2.7.1.48). Catalysed by uridine kinase: uck1, 108878924, uckl1a, uck2b, uckl1b, si:ch211-243j20.2.
- Cytidine => Uridine. Cytidine + H2O <=> Uridine + Ammonia (R01878, EC 3.5.4.5). Catalysed by cytidine deaminase: cdab (108884063), 108897862, 108898223, zgc:103586 (108902388).
- dCTP => dCMP. dCTP + H2O <=> dCMP + Diphosphate (R01668, EC 3.6.1.12). Catalysed by dCTP diphosphatase: dctpp1 (108893079).
- dCMP => dUMP. dCMP + H2O <=> dUMP + Ammonia (R01663, EC 3.5.4.12). Catalysed by dCMP deaminase: dctd (108872710).
- dUMP => dUDP. ATP + dUMP <=> ADP + dUDP (R02098, EC 2.7.4.9). Catalysed by dTMP kinase: dtymk.
- dUMP => Deoxyuridine. dUMP + H2O <=> Deoxyuridine + Orthophosphate (R02102, EC 3.1.3.5, 3.1.3.89). Catalysed by 5'-nucleotidase: 108873479, nt5c2b, nt5c2l1, 108892414, 108892419, 108893779, nt5c2a, 108898040, nt5c1aa, 108902141; 5'-deoxynucleotidase: hddc2; 5'-nucleotidase: 108874909, nt5e.
- Deoxyuridine => dUMP. ATP + Deoxyuridine <=> ADP + dUMP (R02099, EC 2.7.1.21). Catalysed by thymidine kinase: tk1 (108875678), tk2 (108894844).
- dCMP => Deoxycytidine. dCMP + H2O <=> Deoxycytidine + Orthophosphate (R01664, EC 3.1.3.5, 3.1.3.89). Catalysed by 5'-nucleotidase: 108873479, nt5c2b, nt5c2l1, 108892414, 108892419, 108893779, nt5c2a, 108898040, nt5c1aa, 108902141; 5'-deoxynucleotidase: hddc2; 5'-nucleotidase: 108874909, nt5e.
- Deoxycytidine => dCMP. ATP + Deoxycytidine <=> ADP + dCMP (R01666, EC 2.7.1.74). Catalysed by deoxycitidine/deoxyadenosine/deoxyguanosine kinase: 108873608, dck.
- dCMP <=> dCDP. ATP + dCMP <=> ADP + dCDP (R01665, EC 2.7.4.14). Catalysed by UMP-CMP kinase: cmpk1; UMP-CMP kinase 2, mitochondrial: cmpk2.
- Deoxycytidine => Deoxyuridine. Deoxycytidine + H2O <=> Deoxyuridine + Ammonia (R02485, EC 3.5.4.5). Catalysed by cytidine deaminase: cdab, 108897862, 108898223, zgc:103586.
- dTMP => Thymidine. dTMP + H2O <=> Thymidine + Orthophosphate (R01569, EC 3.1.3.5, 3.1.3.89). Catalysed by 5'-nucleotidase: 108873479, nt5c2b, nt5c2l1, 108892414, 108892419, 108893779, nt5c2a, 108898040, nt5c1aa, 108902141; 5'-deoxynucleotidase: hddc2; 5'-nucleotidase: 108874909, nt5e.
- Thymidine => dTMP. ATP + Thymidine <=> ADP + dTMP (R01567, EC 2.7.1.21). Catalysed by thymidine kinase: tk1, tk2.
- Thymidine <=> Thymine. Thymidine + Orthophosphate <=> Thymine + 2-Deoxy-D-ribose 1-phosphate (R01570, EC 2.4.2.4). Catalysed by thymidine phosphorylase: tymp (108901402).
- dTDP => dTMP. dTDP + H2O <=> dTMP + Orthophosphate (R02092, EC 3.6.1.5). Catalysed by apyrase: entpd3, entpd1.
- dTTP => dTDP. dTTP + H2O <=> dTDP + Orthophosphate (R02095, EC 3.6.1.5). Catalysed by apyrase: entpd3, entpd1.
- dTTP => dTMP. dTTP + H2O <=> dTMP + Diphosphate (R11323, EC 3.6.1.9, 3.6.1.-). Catalysed by ectonucleotide pyrophosphatase/phosphodiesterase family member 1/3: enpp1 (108873497), 108887580; putative bifunctional nucleoside triphosphate pyrophosphatase / methyltransferase: asmtl (108901284).
- Adenosine <=> AMP. ATP + Adenosine <=> ADP + AMP (R00185, EC 2.7.1.20). Catalysed by adenosine kinase: adka (108891103), adkb (108901700).
- Adenosine <=> Adenine. Adenosine + Orthophosphate <=> Adenine + alpha-D-Ribose 1-phosphate (R01561, EC 2.4.2.1). Catalysed by purine-nucleoside phosphorylase: pnp5a, pnp5b, pnp4b, pnp4a, pnp6; purine-nucleoside/S-methyl-5'-thioadenosine phosphorylase / adenosine deaminase: lacc1.
- Xanthine => Xanthosine 5'-phosphate. Xanthosine 5'-phosphate + Diphosphate <=> Xanthine + 5-Phospho-alpha-D-ribose 1-diphosphate (R02142, EC 2.4.2.8). Catalysed by hypoxanthine phosphoribosyltransferase: hprt1l, hprt1.
- Xanthosine 5'-phosphate => Xanthosine. Xanthosine 5'-phosphate + H2O <=> Xanthosine + Orthophosphate (R02719, EC 3.1.3.5). Catalysed by 5'-nucleotidase: 108873479, nt5c2b, nt5c2l1, 108892414, 108892419, 108893779, nt5c2a, 108898040, nt5c1aa, 108902141; 5'-nucleotidase: 108874909, nt5e.
- Xanthosine <=> Xanthine. Xanthosine + Orthophosphate <=> Xanthine + alpha-D-Ribose 1-phosphate (R02297, EC 2.4.2.1). Catalysed by purine-nucleoside phosphorylase: pnp5a, pnp5b, pnp4b, pnp4a, pnp6.
- ATP => ADP. ATP + H2O <=> ADP + Orthophosphate (R00086, EC 3.6.1.15, 3.6.1.5, 3.6.1.-). Catalysed by adenosinetriphosphatase: 108878667, entpd2b (108894434); apyrase: entpd3, entpd1; nucleoside-triphosphatase: ntpcr (108885783).
- ATP => AMP. ATP + H2O <=> AMP + Diphosphate (R00087, EC 3.6.1.9). Catalysed by ectonucleotide pyrophosphatase/phosphodiesterase family member 1/3: enpp1, 108887580.
- GTP => GDP. GTP + H2O <=> GDP + Orthophosphate (R00335, EC 3.6.1.5). Catalysed by apyrase: entpd3, entpd1.
- GTP => GMP. GTP + H2O <=> GMP + Diphosphate (R00426, EC 3.6.1.9). Catalysed by ectonucleotide pyrophosphatase/phosphodiesterase family member 1/3: enpp1, 108887580.
- UTP => UDP. UTP + H2O <=> UDP + Orthophosphate (R00159, EC 3.6.1.5). Catalysed by apyrase: entpd3, entpd1.
- UTP => UMP. UTP + H2O <=> UMP + Diphosphate (R00662, EC 3.6.1.9, 3.6.1.-). Catalysed by ectonucleotide pyrophosphatase/phosphodiesterase family member 1/3: enpp1, 108887580; putative bifunctional nucleoside triphosphate pyrophosphatase / methyltransferase: asmtl.
- CTP => CMP. CTP + H2O <=> CMP + Diphosphate (R00515, EC 3.6.1.9, 3.6.1.-). Catalysed by ectonucleotide pyrophosphatase/phosphodiesterase family member 1/3: enpp1, 108887580; putative bifunctional nucleoside triphosphate pyrophosphatase / methyltransferase: asmtl.
- CTP => CDP. CTP + H2O <=> CDP + Orthophosphate (R00569, EC 3.6.1.5). Catalysed by apyrase: entpd3, entpd1.
- XTP => Xanthosine 5'-phosphate. XTP + H2O <=> Xanthosine 5'-phosphate + Diphosphate (R02720, EC 3.6.1.66). Catalysed by XTP/dITP diphosphohydrolase: itpa (108879084).
- dIDP <=> dITP. ATP + dIDP <=> ADP + dITP (R03530, EC 2.7.4.6). Catalysed by nucleoside-diphosphate kinase: 108876810, nme7, nme4, nme3, 108882397, nme6, 108897010; adenylate/nucleoside-diphosphate kinase: ak9.
- dITP => 2'-Deoxyinosine 5'-phosphate. dITP + H2O <=> 2'-Deoxyinosine 5'-phosphate + Diphosphate (R03531, EC 3.6.1.66). Catalysed by XTP/dITP diphosphohydrolase: itpa.
- 2'-Deoxyinosine 5'-phosphate => Deoxyinosine. 2'-Deoxyinosine 5'-phosphate + H2O <=> Deoxyinosine + Orthophosphate (R12958, EC 3.1.3.5, 3.1.3.89). Catalysed by 5'-nucleotidase: 108873479, nt5c2b, nt5c2l1, 108892414, 108892419, 108893779, nt5c2a, 108898040, nt5c1aa, 108902141; 5'-deoxynucleotidase: hddc2; 5'-nucleotidase: 108874909, nt5e.
- Deoxyinosine <=> Hypoxanthine. Deoxyinosine + Orthophosphate <=> Hypoxanthine + 2-Deoxy-D-ribose 1-phosphate (R02748, EC 2.4.2.1). Catalysed by purine-nucleoside phosphorylase: pnp5a, pnp5b, pnp4b, pnp4a, pnp6.
- dIDP => 2'-Deoxyinosine 5'-phosphate. dIDP + H2O <=> 2'-Deoxyinosine 5'-phosphate + Orthophosphate (R10235, EC 3.6.1.64). Catalysed by U8 snoRNA-decapping enzyme: zgc:103759 (108882689).
- ITP => IDP. ITP + H2O <=> IDP + Orthophosphate (R00719, EC 3.6.1.5). Catalysed by apyrase: entpd3, entpd1.
- IDP <=> ITP. ATP + IDP <=> ADP + ITP (R00722, EC 2.7.4.6). Catalysed by nucleoside-diphosphate kinase: 108876810, nme7, nme4, nme3, 108882397, nme6, 108897010; adenylate/nucleoside-diphosphate kinase: ak9.
- IDP => IMP. IDP + H2O <=> IMP + Orthophosphate (R00961, EC 3.6.1.5, 3.6.1.6, 3.6.1.64). Catalysed by apyrase: entpd3, entpd1; ectonucleoside triphosphate diphosphohydrolase 5/6: 108873841, 108891815, entpd5a, entpd5b; soluble calcium-activated nucleotidase 1: cant1b, cant1a; ectonucleoside triphosphate diphosphohydrolase 4: entpd4; U8 snoRNA-decapping enzyme: zgc:103759.
- dAMP <=> dADP. ATP + dAMP <=> ADP + dADP (R01547, EC 2.7.4.3). Catalysed by adenylate kinase: ak1, ak2, ak5, 108887242, 108887402, ak8, ak4, ak7b; adenylate kinase: 108889248, ak6; adenylate/nucleoside-diphosphate kinase: ak9.
- dAMP => Deoxyadenosine. dAMP + H2O <=> Deoxyadenosine + Orthophosphate (R02088, EC 3.1.3.5, 3.1.3.89). Catalysed by 5'-nucleotidase: 108873479, nt5c2b, nt5c2l1, 108892414, 108892419, 108893779, nt5c2a, 108898040, nt5c1aa, 108902141; 5'-deoxynucleotidase: hddc2; 5'-nucleotidase: 108874909, nt5e.
- Deoxyadenosine => dAMP. ATP + Deoxyadenosine <=> ADP + dAMP (R02089, EC 2.7.1.76). Catalysed by deoxycitidine/deoxyadenosine/deoxyguanosine kinase: 108873608, dck.
- Deoxyadenosine => Deoxyinosine. Deoxyadenosine + H2O <=> Deoxyinosine + Ammonia (R02556, EC 3.5.4.4). Catalysed by adenosine deaminase: ada; adenosine deaminase CECR1: ada2b, ada2a.
- Deoxyadenosine <=> Adenine. Deoxyadenosine + Orthophosphate <=> Adenine + 2-Deoxy-D-ribose 1-phosphate (R02557, EC 2.4.2.1). Catalysed by purine-nucleoside phosphorylase: pnp5a, pnp5b, pnp4b, pnp4a, pnp6.

Modules complete in this genome
- Adenine ribonucleotide biosynthesis, IMP => ADP,ATP (M00049)
- Guanine ribonucleotide biosynthesis, IMP => GDP,GTP (M00050)
- Pyrimidine ribonucleotide biosynthesis, UMP => UDP/UTP,CDP/CTP (M00052)
- Deoxyribonucleotide biosynthesis, ADP/GDP/CDP/UDP => dATP/dGTP/dCTP/dUTP (M00053)
- Pyrimidine deoxyribonucleotide biosynthesis, UDP => dTTP (M00938)
- Guanine ribonucleotide degradation, GMP => Urate (M00959)
- Adenine ribonucleotide degradation, AMP => Urate (M00958)
